Cardiolipin Biosynthesis CL(16:0/16:0/i-20:0/i-21:0) (SMP0223589)

Organism: Homo sapiens
Category: Metabolite Pathway / Metabolic

Summary
Cardiolipin (CL) is an important component of the inner mitochondrial membrane where it constitutes about 20% of the total lipid composition. It is essential for the optimal function of numerous enzymes that are involved in mitochondrial energy metabolism (Wikipedia). Cardiolipin biosynthesis occurs mainly in the mitochondria, but there also exists an alternative synthesis route for CDP-diacylglycerol that takes place in the endoplasmic reticulum. This second route may supplement this pathway. All membrane-localized enzymes are coloured dark green in the image. First, dihydroxyacetone phosphate (or glycerone phosphate) from glycolysis is used by the cytosolic enzyme glycerol-3-phosphate dehydrogenase [NAD(+)] to synthesize sn-glycerol 3-phosphate. Second, the mitochondrial outer membrane enzyme glycerol-3-phosphate acyltransferase esterifies an acyl-group to the sn-1 position of sn-glycerol 3-phosphate to form 1-acyl-sn-glycerol 3-phosphate (lysophosphatidic acid or LPA). Third, the enzyme 1-acyl-sn-glycerol-3-phosphate acyltransferase converts LPA into phosphatidic acid (PA or 1,2-diacyl-sn-glycerol 3-phosphate) by esterifying an acyl-group to the sn-2 position of the glycerol backbone. PA is then transferred to the inner mitochondrial membrane to continue cardiolipin synthesis. Fourth, magnesium-dependent phosphatidate cytidylyltransferase catalyzes the conversion of PA into CDP-diacylglycerol. Fifth, CDP-diacylglycerol--glycerol-3-phosphate 3-phosphatidyltransferase synthesizes phosphatidylglycerophosphate (PGP). Sixth, phosphatidylglycerophosphatase and protein-tyrosine phosphatase dephosphorylates PGP to form phosphatidylglycerol (PG). Last, cardiolipin synthase catalyzes the synthesis of cardiolipin by transferring a phosphatidyl group from a second CDP-diacylglycerol to PG. It requires a divalent metal cation cofactor.

Reactions among these elements
1. Dihydroxyacetone phosphate + NADH => Glycerol 3-phosphate + NAD; catalysed by Glycerol-3-phosphate dehydrogenase [NAD(+)], cytoplasmic (GPD1)

Proteins
Glycerol-3-phosphate dehydrogenase [NAD(+)], cytoplasmic (GPD1, P21695); 1-Acyl-sn-glycerol-3-phosphate acyltransferase epsilon (AGPAT5, Q9NUQ2); Phosphatidate cytidylyltransferase 2 (CDS2, O95674); CDP-diacylglycerol--glycerol-3-phosphate 3-phosphatidyltransferase, mitochondrial (PGS1, Q32NB8); Phosphatidylglycerophosphatase and protein-tyrosine phosphatase 1 (PTPMT1, Q8WUK0); Cardiolipin synthase (CRLS1, Q9UJA2); Glycerol-3-phosphate acyltransferase

Genes in the diagram
GPAM

Metabolites
CDP-DG(14:0/14:0); CDP-DG(16:0/14:0); Coenzyme A; Cytidine monophosphate; Cytidine triphosphate; Dihydroxyacetone phosphate; Glycerol 3-phosphate; Hydrogen Ion; LysoPA(16:0/0:0); NAD; NADH; Oleoyl-CoA; PA(16:0/14:0); PG(16:0/16:0); PGP(16:0/14:0); Phosphate; Pyrophosphate; Tetradecanoyl-CoA ; Water

References
PMID 16678169, PMID 21173190, PMID 22409430, PMID 18238778, PMID 16460752, PMID 24549054, PMID 7772607, PMID 14702039, PMID 17974005